One subsystem of AGORA2 Aeromonas dhakensis SSU, a genome-scale metabolic model of Aeromonas dhakensis SSU, version 2.01: 3 reactions and 4 genes.

1. NADPH protein-disulfide oxidoreductase
   NADP+ + Protein dithiol <=> H+ + NADPH + Protein disulfide  (cytosol)
   Genes: HMPREF1171_RS21845

2. triphosphoribosyl-dephospho-CoA synthase
   ATP + Dephospho-CoA + H+ <=> Adenine + 2-(5-triphosphoribosyl)-3-dephospho-CoA  (cytosol)
   Genes: WP_005302745.1 or HMPREF1171_RS09925

3. Peptide-methionine thioredoxin-disulfide S-oxidoreductase
   H2O + Peptide-L-methionine + Oxidized thioredoxin <=> Peptide-L-methionine (R)-S-oxide + Reduced thioredoxin  (cytosol)
   Genes: HMPREF1171_RS14100

Subsystem: Others